One subsystem of Model Exported from COBRA Toolbox (emilpaulitz/PCM), a genome-scale metabolic model of Arabidopsis thaliana: 3 reactions and 1 gene.

- NADP+ + 5,6-Dihydrouracil <=> NADPH + H+, proton + Uracil in the chloroplast. 5,6-Dihydrouracil:NADP+ oxidoreductase (EC 1.3.1.2), encoded by PYD1.
- H2O, water + H+, proton + 3-Ureidopropionate => CO2, carbon dioxide + Ammonia + beta-Alanine in the chloroplast. 3-ureidopropanoate amidohydrolase (EC 3.5.1.6), encoded by unknown gene. Evidence and GPR from Uniprot or BRENDA
- H2O, water + 5,6-Dihydrouracil <=> 3-Ureidopropionate in the chloroplast. 5,6-dihydrouracil amidohydrolase (EC 3.5.2.2), encoded by unknown gene. Evidence and GPR from Uniprot or BRENDA

Subsystem: MetaCyc:uracil degradation I (reductive)